Fatty acid activation in Corynebacterium glutamicum ATCC 13032
Subsystem of eciCG875 (xueliang20/MPECMM), a genome-scale metabolic model of Corynebacterium glutamicum ATCC 13032. It holds 3 reactions.
The model file names no subsystems; reactions are grouped by the subsystem or pathway that their identifiers have in BiGG, VMH, KEGG or MetaCyc, so a group may be only a fragment of its pathway.

- ATP + Coenzyme A + Hexadecanoate (n-C16:0) => AMP + Diphosphate + Palmitoyl-CoA (n-C16:0CoA) in the cytosol. Fatty acid  CoA ligase  hexadecanoate (EC 6.2.1.3), no gene assigned.
- ATP + Coenzyme A + Hexadecenoate (n-C16:1) => AMP + Diphosphate + Hexadecenoyl-CoA (n-C16:1CoA) in the cytosol. Fatty acid  CoA ligase  hexadecenoate, no gene assigned.
- ATP + Coenzyme A + octadecenoate (n-C18:1) => AMP + Diphosphate + Octadecenoyl-CoA (n-C18:1CoA) in the cytosol. Fatty acid  CoA ligase  octadecenoate, no gene assigned.